modelKMX_EST (edkerk/pcSecYeastSpecies): Reactions with no subsystem (part 77 of 107)
Organism: an organism or community that the file does not name
17129 reactions and 738 genes.

reaction | equation | compartment | EC | gene rule | PMID
r_KLMA_30671_peptide_translation | 753 ATP + 1506 H2O + 753 GTP + 24 Val-tRNA(Val) + 13 Ile-tRNA(Ile) + 26 Leu-tRNA(Leu) + 5 Trp-tRNA(Trp) + 11 Met-tRNA(Met) + 3 Cys-tRNA(Cys) + 11 His-tRNA(His) + 20 Tyr-tRNA(Tyr) + 36 Ala-tRNA(Ala) + 14 Asn-tRNA(Asn) + 8 Gln-tRNA(Gln) + 29 Gly-tRNA(Gly) + 27 Lys-tRNA(Lys) + 19 Phe-tRNA(Phe) + 12 Pro-tRNA(Pro) + 26 Ser-tRNA(Ser) + 19 Thr-tRNA(Thr) + 23 Asp-tRNA(Asp) + 17 s_0428 + 33 s_0748 -> 1506 H+ + 753 ADP + 1506 phosphate + 753 GDP + 24 tRNA(Val), cytoplasmic + 13 tRNA(Ile), cytoplasmic + 26 tRNA(Leu), cytoplasmic + 5 tRNA(Trp), cytoplasmic + 11 tRNA(Met), cytoplasmic + 3 tRNA(Cys), cytoplasmic + 11 tRNA(His), cytoplasmic + 20 tRNA(Tyr), cytoplasmic + 36 tRNA(Ala), cytoplasmic + 14 tRNA(Asn), cytoplasmic + 8 tRNA(Gln), cytoplasmic + 29 tRNA(Gly), cytoplasmic + 27 tRNA(Lys), cytoplasmic + 19 tRNA(Phe), cytoplasmic + 12 tRNA(Pro), cytoplasmic + 26 tRNA(Ser), cytoplasmic + 19 tRNA(Thr), cytoplasmic + 23 tRNA(Asp), cytoplasmic + KLMA 30671 peptide + 17 s_1583 + 33 s_1591 | cytoplasm | - | - | -
r_KLMA_30672_peptide_translation | 1189 ATP + 2378 H2O + 1189 GTP + 30 Val-tRNA(Val) + 44 Ile-tRNA(Ile) + 50 Leu-tRNA(Leu) + 12 Trp-tRNA(Trp) + 16 Met-tRNA(Met) + 7 Cys-tRNA(Cys) + 9 His-tRNA(His) + 25 Tyr-tRNA(Tyr) + 50 Ala-tRNA(Ala) + 25 Asn-tRNA(Asn) + 11 Gln-tRNA(Gln) + 51 Gly-tRNA(Gly) + 32 Lys-tRNA(Lys) + 46 Phe-tRNA(Phe) + 20 Pro-tRNA(Pro) + 61 Ser-tRNA(Ser) + 32 Thr-tRNA(Thr) + 28 Asp-tRNA(Asp) + 22 s_0428 + 23 s_0748 -> 2378 H+ + 1189 ADP + 2378 phosphate + 1189 GDP + 30 tRNA(Val), cytoplasmic + 44 tRNA(Ile), cytoplasmic + 50 tRNA(Leu), cytoplasmic + 12 tRNA(Trp), cytoplasmic + 16 tRNA(Met), cytoplasmic + 7 tRNA(Cys), cytoplasmic + 9 tRNA(His), cytoplasmic + 25 tRNA(Tyr), cytoplasmic + 50 tRNA(Ala), cytoplasmic + 25 tRNA(Asn), cytoplasmic + 11 tRNA(Gln), cytoplasmic + 51 tRNA(Gly), cytoplasmic + 32 tRNA(Lys), cytoplasmic + 46 tRNA(Phe), cytoplasmic + 20 tRNA(Pro), cytoplasmic + 61 tRNA(Ser), cytoplasmic + 32 tRNA(Thr), cytoplasmic + 28 tRNA(Asp), cytoplasmic + KLMA 30672 peptide + 22 s_1583 + 23 s_1591 | cytoplasm | - | - | -
r_KLMA_30679_peptide_translation | 585 ATP + 1170 H2O + 585 GTP + 10 Val-tRNA(Val) + 20 Ile-tRNA(Ile) + 33 Leu-tRNA(Leu) + Trp-tRNA(Trp) + 6 Met-tRNA(Met) + 5 Cys-tRNA(Cys) + 6 His-tRNA(His) + 14 Tyr-tRNA(Tyr) + 19 Ala-tRNA(Ala) + 13 Asn-tRNA(Asn) + 12 Gln-tRNA(Gln) + 12 Gly-tRNA(Gly) + 22 Lys-tRNA(Lys) + 13 Phe-tRNA(Phe) + 12 Pro-tRNA(Pro) + 18 Ser-tRNA(Ser) + 13 Thr-tRNA(Thr) + 24 Asp-tRNA(Asp) + 18 s_0428 + 21 s_0748 -> 1170 H+ + 585 ADP + 1170 phosphate + 585 GDP + 10 tRNA(Val), cytoplasmic + 20 tRNA(Ile), cytoplasmic + 33 tRNA(Leu), cytoplasmic + tRNA(Trp), cytoplasmic + 6 tRNA(Met), cytoplasmic + 5 tRNA(Cys), cytoplasmic + 6 tRNA(His), cytoplasmic + 14 tRNA(Tyr), cytoplasmic + 19 tRNA(Ala), cytoplasmic + 13 tRNA(Asn), cytoplasmic + 12 tRNA(Gln), cytoplasmic + 12 tRNA(Gly), cytoplasmic + 22 tRNA(Lys), cytoplasmic + 13 tRNA(Phe), cytoplasmic + 12 tRNA(Pro), cytoplasmic + 18 tRNA(Ser), cytoplasmic + 13 tRNA(Thr), cytoplasmic + 24 tRNA(Asp), cytoplasmic + KLMA 30679 peptide + 18 s_1583 + 21 s_1591 | cytoplasm | - | - | -
r_KLMA_30687_peptide_translation | 901 ATP + 1802 H2O + 901 GTP + 33 Val-tRNA(Val) + 30 Ile-tRNA(Ile) + 42 Leu-tRNA(Leu) + 4 Trp-tRNA(Trp) + 11 Met-tRNA(Met) + 11 Cys-tRNA(Cys) + 15 His-tRNA(His) + 14 Tyr-tRNA(Tyr) + 51 Ala-tRNA(Ala) + 16 Asn-tRNA(Asn) + 13 Gln-tRNA(Gln) + 33 Gly-tRNA(Gly) + 32 Lys-tRNA(Lys) + 18 Phe-tRNA(Phe) + 12 Pro-tRNA(Pro) + 20 Ser-tRNA(Ser) + 24 Thr-tRNA(Thr) + 27 Asp-tRNA(Asp) + 13 s_0428 + 31 s_0748 -> 1802 H+ + 901 ADP + 1802 phosphate + 901 GDP + 33 tRNA(Val), cytoplasmic + 30 tRNA(Ile), cytoplasmic + 42 tRNA(Leu), cytoplasmic + 4 tRNA(Trp), cytoplasmic + 11 tRNA(Met), cytoplasmic + 11 tRNA(Cys), cytoplasmic + 15 tRNA(His), cytoplasmic + 14 tRNA(Tyr), cytoplasmic + 51 tRNA(Ala), cytoplasmic + 16 tRNA(Asn), cytoplasmic + 13 tRNA(Gln), cytoplasmic + 33 tRNA(Gly), cytoplasmic + 32 tRNA(Lys), cytoplasmic + 18 tRNA(Phe), cytoplasmic + 12 tRNA(Pro), cytoplasmic + 20 tRNA(Ser), cytoplasmic + 24 tRNA(Thr), cytoplasmic + 27 tRNA(Asp), cytoplasmic + KLMA 30687 peptide + 13 s_1583 + 31 s_1591 | cytoplasm | - | - | -
r_KLMA_30695_peptide_translation | 1039 ATP + 2078 H2O + 1039 GTP + 34 Val-tRNA(Val) + 36 Ile-tRNA(Ile) + 47 Leu-tRNA(Leu) + 6 Trp-tRNA(Trp) + 12 Met-tRNA(Met) + 5 Cys-tRNA(Cys) + 10 His-tRNA(His) + 21 Tyr-tRNA(Tyr) + 36 Ala-tRNA(Ala) + 20 Asn-tRNA(Asn) + 9 Gln-tRNA(Gln) + 42 Gly-tRNA(Gly) + 41 Lys-tRNA(Lys) + 21 Phe-tRNA(Phe) + 26 Pro-tRNA(Pro) + 37 Ser-tRNA(Ser) + 21 Thr-tRNA(Thr) + 38 Asp-tRNA(Asp) + 21 s_0428 + 36 s_0748 -> 2078 H+ + 1039 ADP + 2078 phosphate + 1039 GDP + 34 tRNA(Val), cytoplasmic + 36 tRNA(Ile), cytoplasmic + 47 tRNA(Leu), cytoplasmic + 6 tRNA(Trp), cytoplasmic + 12 tRNA(Met), cytoplasmic + 5 tRNA(Cys), cytoplasmic + 10 tRNA(His), cytoplasmic + 21 tRNA(Tyr), cytoplasmic + 36 tRNA(Ala), cytoplasmic + 20 tRNA(Asn), cytoplasmic + 9 tRNA(Gln), cytoplasmic + 42 tRNA(Gly), cytoplasmic + 41 tRNA(Lys), cytoplasmic + 21 tRNA(Phe), cytoplasmic + 26 tRNA(Pro), cytoplasmic + 37 tRNA(Ser), cytoplasmic + 21 tRNA(Thr), cytoplasmic + 38 tRNA(Asp), cytoplasmic + KLMA 30695 peptide + 21 s_1583 + 36 s_1591 | cytoplasm | - | - | -
r_KLMA_30697_peptide_translation | 1589 ATP + 3178 H2O + 1589 GTP + 72 Val-tRNA(Val) + 53 Ile-tRNA(Ile) + 72 Leu-tRNA(Leu) + 5 Trp-tRNA(Trp) + 14 Met-tRNA(Met) + 6 Cys-tRNA(Cys) + 12 His-tRNA(His) + 21 Tyr-tRNA(Tyr) + 67 Ala-tRNA(Ala) + 38 Asn-tRNA(Asn) + 24 Gln-tRNA(Gln) + 79 Gly-tRNA(Gly) + 60 Lys-tRNA(Lys) + 29 Phe-tRNA(Phe) + 40 Pro-tRNA(Pro) + 43 Ser-tRNA(Ser) + 46 Thr-tRNA(Thr) + 45 Asp-tRNA(Asp) + 16 s_0428 + 52 s_0748 -> 3178 H+ + 1589 ADP + 3178 phosphate + 1589 GDP + 72 tRNA(Val), cytoplasmic + 53 tRNA(Ile), cytoplasmic + 72 tRNA(Leu), cytoplasmic + 5 tRNA(Trp), cytoplasmic + 14 tRNA(Met), cytoplasmic + 6 tRNA(Cys), cytoplasmic + 12 tRNA(His), cytoplasmic + 21 tRNA(Tyr), cytoplasmic + 67 tRNA(Ala), cytoplasmic + 38 tRNA(Asn), cytoplasmic + 24 tRNA(Gln), cytoplasmic + 79 tRNA(Gly), cytoplasmic + 60 tRNA(Lys), cytoplasmic + 29 tRNA(Phe), cytoplasmic + 40 tRNA(Pro), cytoplasmic + 43 tRNA(Ser), cytoplasmic + 46 tRNA(Thr), cytoplasmic + 45 tRNA(Asp), cytoplasmic + KLMA 30697 peptide + 16 s_1583 + 52 s_1591 | cytoplasm | - | - | -
r_KLMA_30705_peptide_translation | 769 ATP + 1538 H2O + 769 GTP + 24 Val-tRNA(Val) + 29 Ile-tRNA(Ile) + 35 Leu-tRNA(Leu) + 5 Trp-tRNA(Trp) + 6 Met-tRNA(Met) + 14 Cys-tRNA(Cys) + 7 His-tRNA(His) + 13 Tyr-tRNA(Tyr) + 22 Ala-tRNA(Ala) + 20 Asn-tRNA(Asn) + 11 Gln-tRNA(Gln) + 18 Gly-tRNA(Gly) + 33 Lys-tRNA(Lys) + 18 Phe-tRNA(Phe) + 13 Pro-tRNA(Pro) + 30 Ser-tRNA(Ser) + 17 Thr-tRNA(Thr) + 26 Asp-tRNA(Asp) + 21 s_0428 + 22 s_0748 -> 1538 H+ + 769 ADP + 1538 phosphate + 769 GDP + 24 tRNA(Val), cytoplasmic + 29 tRNA(Ile), cytoplasmic + 35 tRNA(Leu), cytoplasmic + 5 tRNA(Trp), cytoplasmic + 6 tRNA(Met), cytoplasmic + 14 tRNA(Cys), cytoplasmic + 7 tRNA(His), cytoplasmic + 13 tRNA(Tyr), cytoplasmic + 22 tRNA(Ala), cytoplasmic + 20 tRNA(Asn), cytoplasmic + 11 tRNA(Gln), cytoplasmic + 18 tRNA(Gly), cytoplasmic + 33 tRNA(Lys), cytoplasmic + 18 tRNA(Phe), cytoplasmic + 13 tRNA(Pro), cytoplasmic + 30 tRNA(Ser), cytoplasmic + 17 tRNA(Thr), cytoplasmic + 26 tRNA(Asp), cytoplasmic + KLMA 30705 peptide + 21 s_1583 + 22 s_1591 | cytoplasm | - | - | -
r_KLMA_30709_peptide_translation | 1415 ATP + 2830 H2O + 1415 GTP + 49 Val-tRNA(Val) + 47 Ile-tRNA(Ile) + 64 Leu-tRNA(Leu) + 12 Trp-tRNA(Trp) + 13 Met-tRNA(Met) + 6 Cys-tRNA(Cys) + 16 His-tRNA(His) + 26 Tyr-tRNA(Tyr) + 48 Ala-tRNA(Ala) + 37 Asn-tRNA(Asn) + 18 Gln-tRNA(Gln) + 36 Gly-tRNA(Gly) + 67 Lys-tRNA(Lys) + 29 Phe-tRNA(Phe) + 30 Pro-tRNA(Pro) + 34 Ser-tRNA(Ser) + 34 Thr-tRNA(Thr) + 49 Asp-tRNA(Asp) + 35 s_0428 + 57 s_0748 -> 2830 H+ + 1415 ADP + 2830 phosphate + 1415 GDP + 49 tRNA(Val), cytoplasmic + 47 tRNA(Ile), cytoplasmic + 64 tRNA(Leu), cytoplasmic + 12 tRNA(Trp), cytoplasmic + 13 tRNA(Met), cytoplasmic + 6 tRNA(Cys), cytoplasmic + 16 tRNA(His), cytoplasmic + 26 tRNA(Tyr), cytoplasmic + 48 tRNA(Ala), cytoplasmic + 37 tRNA(Asn), cytoplasmic + 18 tRNA(Gln), cytoplasmic + 36 tRNA(Gly), cytoplasmic + 67 tRNA(Lys), cytoplasmic + 29 tRNA(Phe), cytoplasmic + 30 tRNA(Pro), cytoplasmic + 34 tRNA(Ser), cytoplasmic + 34 tRNA(Thr), cytoplasmic + 49 tRNA(Asp), cytoplasmic + KLMA 30709 peptide + 35 s_1583 + 57 s_1591 | cytoplasm | - | - | -
r_KLMA_30719_peptide_translation | 1089 ATP + 2178 H2O + 1089 GTP + 30 Val-tRNA(Val) + 34 Ile-tRNA(Ile) + 42 Leu-tRNA(Leu) + 9 Trp-tRNA(Trp) + 15 Met-tRNA(Met) + 10 Cys-tRNA(Cys) + 15 His-tRNA(His) + 22 Tyr-tRNA(Tyr) + 45 Ala-tRNA(Ala) + 27 Asn-tRNA(Asn) + 11 Gln-tRNA(Gln) + 37 Gly-tRNA(Gly) + 30 Lys-tRNA(Lys) + 19 Phe-tRNA(Phe) + 30 Pro-tRNA(Pro) + 38 Ser-tRNA(Ser) + 39 Thr-tRNA(Thr) + 24 Asp-tRNA(Asp) + 24 s_0428 + 43 s_0748 -> 2178 H+ + 1089 ADP + 2178 phosphate + 1089 GDP + 30 tRNA(Val), cytoplasmic + 34 tRNA(Ile), cytoplasmic + 42 tRNA(Leu), cytoplasmic + 9 tRNA(Trp), cytoplasmic + 15 tRNA(Met), cytoplasmic + 10 tRNA(Cys), cytoplasmic + 15 tRNA(His), cytoplasmic + 22 tRNA(Tyr), cytoplasmic + 45 tRNA(Ala), cytoplasmic + 27 tRNA(Asn), cytoplasmic + 11 tRNA(Gln), cytoplasmic + 37 tRNA(Gly), cytoplasmic + 30 tRNA(Lys), cytoplasmic + 19 tRNA(Phe), cytoplasmic + 30 tRNA(Pro), cytoplasmic + 38 tRNA(Ser), cytoplasmic + 39 tRNA(Thr), cytoplasmic + 24 tRNA(Asp), cytoplasmic + KLMA 30719 peptide + 24 s_1583 + 43 s_1591 | cytoplasm | - | - | -
r_KLMA_30722_peptide_translation | 1287 ATP + 2574 H2O + 1287 GTP + 52 Val-tRNA(Val) + 32 Ile-tRNA(Ile) + 63 Leu-tRNA(Leu) + 8 Trp-tRNA(Trp) + 18 Met-tRNA(Met) + 5 Cys-tRNA(Cys) + 10 His-tRNA(His) + 26 Tyr-tRNA(Tyr) + 53 Ala-tRNA(Ala) + 25 Asn-tRNA(Asn) + 23 Gln-tRNA(Gln) + 42 Gly-tRNA(Gly) + 46 Lys-tRNA(Lys) + 19 Phe-tRNA(Phe) + 29 Pro-tRNA(Pro) + 50 Ser-tRNA(Ser) + 46 Thr-tRNA(Thr) + 34 Asp-tRNA(Asp) + 30 s_0428 + 32 s_0748 -> 2574 H+ + 1287 ADP + 2574 phosphate + 1287 GDP + 52 tRNA(Val), cytoplasmic + 32 tRNA(Ile), cytoplasmic + 63 tRNA(Leu), cytoplasmic + 8 tRNA(Trp), cytoplasmic + 18 tRNA(Met), cytoplasmic + 5 tRNA(Cys), cytoplasmic + 10 tRNA(His), cytoplasmic + 26 tRNA(Tyr), cytoplasmic + 53 tRNA(Ala), cytoplasmic + 25 tRNA(Asn), cytoplasmic + 23 tRNA(Gln), cytoplasmic + 42 tRNA(Gly), cytoplasmic + 46 tRNA(Lys), cytoplasmic + 19 tRNA(Phe), cytoplasmic + 29 tRNA(Pro), cytoplasmic + 50 tRNA(Ser), cytoplasmic + 46 tRNA(Thr), cytoplasmic + 34 tRNA(Asp), cytoplasmic + KLMA 30722 peptide + 30 s_1583 + 32 s_1591 | cytoplasm | - | - | -
r_KLMA_30726_peptide_translation | 427 ATP + 854 H2O + 427 GTP + 19 Val-tRNA(Val) + 20 Ile-tRNA(Ile) + 19 Leu-tRNA(Leu) + 2 Trp-tRNA(Trp) + 2 Met-tRNA(Met) + 6 Cys-tRNA(Cys) + 3 His-tRNA(His) + 5 Tyr-tRNA(Tyr) + 15 Ala-tRNA(Ala) + 15 Asn-tRNA(Asn) + 8 Gln-tRNA(Gln) + 11 Gly-tRNA(Gly) + 10 Lys-tRNA(Lys) + 13 Phe-tRNA(Phe) + 6 Pro-tRNA(Pro) + 17 Ser-tRNA(Ser) + 11 Thr-tRNA(Thr) + 9 Asp-tRNA(Asp) + 8 s_0428 + 14 s_0748 -> 854 H+ + 427 ADP + 854 phosphate + 427 GDP + 19 tRNA(Val), cytoplasmic + 20 tRNA(Ile), cytoplasmic + 19 tRNA(Leu), cytoplasmic + 2 tRNA(Trp), cytoplasmic + 2 tRNA(Met), cytoplasmic + 6 tRNA(Cys), cytoplasmic + 3 tRNA(His), cytoplasmic + 5 tRNA(Tyr), cytoplasmic + 15 tRNA(Ala), cytoplasmic + 15 tRNA(Asn), cytoplasmic + 8 tRNA(Gln), cytoplasmic + 11 tRNA(Gly), cytoplasmic + 10 tRNA(Lys), cytoplasmic + 13 tRNA(Phe), cytoplasmic + 6 tRNA(Pro), cytoplasmic + 17 tRNA(Ser), cytoplasmic + 11 tRNA(Thr), cytoplasmic + 9 tRNA(Asp), cytoplasmic + KLMA 30726 peptide + 8 s_1583 + 14 s_1591 | cytoplasm | - | - | -
r_KLMA_30728_peptide_translation | 1135 ATP + 2270 H2O + 1135 GTP + 45 Val-tRNA(Val) + 34 Ile-tRNA(Ile) + 43 Leu-tRNA(Leu) + 9 Trp-tRNA(Trp) + 23 Met-tRNA(Met) + 11 Cys-tRNA(Cys) + 10 His-tRNA(His) + 29 Tyr-tRNA(Tyr) + 48 Ala-tRNA(Ala) + 24 Asn-tRNA(Asn) + 13 Gln-tRNA(Gln) + 41 Gly-tRNA(Gly) + 29 Lys-tRNA(Lys) + 41 Phe-tRNA(Phe) + 23 Pro-tRNA(Pro) + 49 Ser-tRNA(Ser) + 29 Thr-tRNA(Thr) + 14 Asp-tRNA(Asp) + 20 s_0428 + 32 s_0748 -> 2270 H+ + 1135 ADP + 2270 phosphate + 1135 GDP + 45 tRNA(Val), cytoplasmic + 34 tRNA(Ile), cytoplasmic + 43 tRNA(Leu), cytoplasmic + 9 tRNA(Trp), cytoplasmic + 23 tRNA(Met), cytoplasmic + 11 tRNA(Cys), cytoplasmic + 10 tRNA(His), cytoplasmic + 29 tRNA(Tyr), cytoplasmic + 48 tRNA(Ala), cytoplasmic + 24 tRNA(Asn), cytoplasmic + 13 tRNA(Gln), cytoplasmic + 41 tRNA(Gly), cytoplasmic + 29 tRNA(Lys), cytoplasmic + 41 tRNA(Phe), cytoplasmic + 23 tRNA(Pro), cytoplasmic + 49 tRNA(Ser), cytoplasmic + 29 tRNA(Thr), cytoplasmic + 14 tRNA(Asp), cytoplasmic + KLMA 30728 peptide + 20 s_1583 + 32 s_1591 | cytoplasm | - | - | -
r_KLMA_40003_peptide_translation | 969 ATP + 1938 H2O + 969 GTP + 26 Val-tRNA(Val) + 25 Ile-tRNA(Ile) + 44 Leu-tRNA(Leu) + 6 Trp-tRNA(Trp) + 8 Met-tRNA(Met) + Cys-tRNA(Cys) + 9 His-tRNA(His) + 21 Tyr-tRNA(Tyr) + 45 Ala-tRNA(Ala) + 37 Asn-tRNA(Asn) + 11 Gln-tRNA(Gln) + 25 Gly-tRNA(Gly) + 24 Lys-tRNA(Lys) + 18 Phe-tRNA(Phe) + 18 Pro-tRNA(Pro) + 54 Ser-tRNA(Ser) + 45 Thr-tRNA(Thr) + 39 Asp-tRNA(Asp) + 10 s_0428 + 18 s_0748 -> 1938 H+ + 969 ADP + 1938 phosphate + 969 GDP + 26 tRNA(Val), cytoplasmic + 25 tRNA(Ile), cytoplasmic + 44 tRNA(Leu), cytoplasmic + 6 tRNA(Trp), cytoplasmic + 8 tRNA(Met), cytoplasmic + tRNA(Cys), cytoplasmic + 9 tRNA(His), cytoplasmic + 21 tRNA(Tyr), cytoplasmic + 45 tRNA(Ala), cytoplasmic + 37 tRNA(Asn), cytoplasmic + 11 tRNA(Gln), cytoplasmic + 25 tRNA(Gly), cytoplasmic + 24 tRNA(Lys), cytoplasmic + 18 tRNA(Phe), cytoplasmic + 18 tRNA(Pro), cytoplasmic + 54 tRNA(Ser), cytoplasmic + 45 tRNA(Thr), cytoplasmic + 39 tRNA(Asp), cytoplasmic + KLMA 40003 peptide + 10 s_1583 + 18 s_1591 | cytoplasm | - | - | -
r_KLMA_40006_peptide_translation | 1021 ATP + 2042 H2O + 1021 GTP + 27 Val-tRNA(Val) + 42 Ile-tRNA(Ile) + 54 Leu-tRNA(Leu) + 6 Trp-tRNA(Trp) + 14 Met-tRNA(Met) + 9 Cys-tRNA(Cys) + 3 His-tRNA(His) + 30 Tyr-tRNA(Tyr) + 37 Ala-tRNA(Ala) + 24 Asn-tRNA(Asn) + 12 Gln-tRNA(Gln) + 39 Gly-tRNA(Gly) + 29 Lys-tRNA(Lys) + 32 Phe-tRNA(Phe) + 14 Pro-tRNA(Pro) + 43 Ser-tRNA(Ser) + 32 Thr-tRNA(Thr) + 16 Asp-tRNA(Asp) + 20 s_0428 + 27 s_0748 -> 2042 H+ + 1021 ADP + 2042 phosphate + 1021 GDP + 27 tRNA(Val), cytoplasmic + 42 tRNA(Ile), cytoplasmic + 54 tRNA(Leu), cytoplasmic + 6 tRNA(Trp), cytoplasmic + 14 tRNA(Met), cytoplasmic + 9 tRNA(Cys), cytoplasmic + 3 tRNA(His), cytoplasmic + 30 tRNA(Tyr), cytoplasmic + 37 tRNA(Ala), cytoplasmic + 24 tRNA(Asn), cytoplasmic + 12 tRNA(Gln), cytoplasmic + 39 tRNA(Gly), cytoplasmic + 29 tRNA(Lys), cytoplasmic + 32 tRNA(Phe), cytoplasmic + 14 tRNA(Pro), cytoplasmic + 43 tRNA(Ser), cytoplasmic + 32 tRNA(Thr), cytoplasmic + 16 tRNA(Asp), cytoplasmic + KLMA 40006 peptide + 20 s_1583 + 27 s_1591 | cytoplasm | - | - | -
r_KLMA_40007_peptide_translation | 2575 ATP + 5150 H2O + 2575 GTP + 84 Val-tRNA(Val) + 101 Ile-tRNA(Ile) + 112 Leu-tRNA(Leu) + 5 Trp-tRNA(Trp) + 28 Met-tRNA(Met) + 18 Cys-tRNA(Cys) + 24 His-tRNA(His) + 29 Tyr-tRNA(Tyr) + 74 Ala-tRNA(Ala) + 65 Asn-tRNA(Asn) + 33 Gln-tRNA(Gln) + 117 Gly-tRNA(Gly) + 77 Lys-tRNA(Lys) + 55 Phe-tRNA(Phe) + 58 Pro-tRNA(Pro) + 104 Ser-tRNA(Ser) + 87 Thr-tRNA(Thr) + 80 Asp-tRNA(Asp) + 56 s_0428 + 80 s_0748 -> 5150 H+ + 2575 ADP + 5150 phosphate + 2575 GDP + 84 tRNA(Val), cytoplasmic + 101 tRNA(Ile), cytoplasmic + 112 tRNA(Leu), cytoplasmic + 5 tRNA(Trp), cytoplasmic + 28 tRNA(Met), cytoplasmic + 18 tRNA(Cys), cytoplasmic + 24 tRNA(His), cytoplasmic + 29 tRNA(Tyr), cytoplasmic + 74 tRNA(Ala), cytoplasmic + 65 tRNA(Asn), cytoplasmic + 33 tRNA(Gln), cytoplasmic + 117 tRNA(Gly), cytoplasmic + 77 tRNA(Lys), cytoplasmic + 55 tRNA(Phe), cytoplasmic + 58 tRNA(Pro), cytoplasmic + 104 tRNA(Ser), cytoplasmic + 87 tRNA(Thr), cytoplasmic + 80 tRNA(Asp), cytoplasmic + KLMA 40007 peptide + 56 s_1583 + 80 s_1591 | cytoplasm | - | - | -
r_KLMA_40009_peptide_translation | 1385 ATP + 2770 H2O + 1385 GTP + 62 Val-tRNA(Val) + 57 Ile-tRNA(Ile) + 68 Leu-tRNA(Leu) + 16 Trp-tRNA(Trp) + 16 Met-tRNA(Met) + 10 Cys-tRNA(Cys) + 9 His-tRNA(His) + 23 Tyr-tRNA(Tyr) + 63 Ala-tRNA(Ala) + 29 Asn-tRNA(Asn) + 11 Gln-tRNA(Gln) + 58 Gly-tRNA(Gly) + 28 Lys-tRNA(Lys) + 53 Phe-tRNA(Phe) + 19 Pro-tRNA(Pro) + 66 Ser-tRNA(Ser) + 38 Thr-tRNA(Thr) + 22 Asp-tRNA(Asp) + 19 s_0428 + 25 s_0748 -> 2770 H+ + 1385 ADP + 2770 phosphate + 1385 GDP + 62 tRNA(Val), cytoplasmic + 57 tRNA(Ile), cytoplasmic + 68 tRNA(Leu), cytoplasmic + 16 tRNA(Trp), cytoplasmic + 16 tRNA(Met), cytoplasmic + 10 tRNA(Cys), cytoplasmic + 9 tRNA(His), cytoplasmic + 23 tRNA(Tyr), cytoplasmic + 63 tRNA(Ala), cytoplasmic + 29 tRNA(Asn), cytoplasmic + 11 tRNA(Gln), cytoplasmic + 58 tRNA(Gly), cytoplasmic + 28 tRNA(Lys), cytoplasmic + 53 tRNA(Phe), cytoplasmic + 19 tRNA(Pro), cytoplasmic + 66 tRNA(Ser), cytoplasmic + 38 tRNA(Thr), cytoplasmic + 22 tRNA(Asp), cytoplasmic + KLMA 40009 peptide + 19 s_1583 + 25 s_1591 | cytoplasm | - | - | -
r_KLMA_40016_peptide_translation | 893 ATP + 1786 H2O + 893 GTP + 32 Val-tRNA(Val) + 28 Ile-tRNA(Ile) + 45 Leu-tRNA(Leu) + 6 Trp-tRNA(Trp) + 10 Met-tRNA(Met) + 4 Cys-tRNA(Cys) + 6 His-tRNA(His) + 21 Tyr-tRNA(Tyr) + 40 Ala-tRNA(Ala) + 10 Asn-tRNA(Asn) + 9 Gln-tRNA(Gln) + 32 Gly-tRNA(Gly) + 35 Lys-tRNA(Lys) + 11 Phe-tRNA(Phe) + 21 Pro-tRNA(Pro) + 39 Ser-tRNA(Ser) + 23 Thr-tRNA(Thr) + 31 Asp-tRNA(Asp) + 14 s_0428 + 29 s_0748 -> 1786 H+ + 893 ADP + 1786 phosphate + 893 GDP + 32 tRNA(Val), cytoplasmic + 28 tRNA(Ile), cytoplasmic + 45 tRNA(Leu), cytoplasmic + 6 tRNA(Trp), cytoplasmic + 10 tRNA(Met), cytoplasmic + 4 tRNA(Cys), cytoplasmic + 6 tRNA(His), cytoplasmic + 21 tRNA(Tyr), cytoplasmic + 40 tRNA(Ala), cytoplasmic + 10 tRNA(Asn), cytoplasmic + 9 tRNA(Gln), cytoplasmic + 32 tRNA(Gly), cytoplasmic + 35 tRNA(Lys), cytoplasmic + 11 tRNA(Phe), cytoplasmic + 21 tRNA(Pro), cytoplasmic + 39 tRNA(Ser), cytoplasmic + 23 tRNA(Thr), cytoplasmic + 31 tRNA(Asp), cytoplasmic + KLMA 40016 peptide + 14 s_1583 + 29 s_1591 | cytoplasm | - | - | -
r_KLMA_40018_peptide_translation | 2595 ATP + 5190 H2O + 2595 GTP + 91 Val-tRNA(Val) + 101 Ile-tRNA(Ile) + 105 Leu-tRNA(Leu) + 6 Trp-tRNA(Trp) + 26 Met-tRNA(Met) + 17 Cys-tRNA(Cys) + 31 His-tRNA(His) + 27 Tyr-tRNA(Tyr) + 81 Ala-tRNA(Ala) + 65 Asn-tRNA(Asn) + 43 Gln-tRNA(Gln) + 115 Gly-tRNA(Gly) + 66 Lys-tRNA(Lys) + 57 Phe-tRNA(Phe) + 60 Pro-tRNA(Pro) + 99 Ser-tRNA(Ser) + 82 Thr-tRNA(Thr) + 84 Asp-tRNA(Asp) + 60 s_0428 + 81 s_0748 -> 5190 H+ + 2595 ADP + 5190 phosphate + 2595 GDP + 91 tRNA(Val), cytoplasmic + 101 tRNA(Ile), cytoplasmic + 105 tRNA(Leu), cytoplasmic + 6 tRNA(Trp), cytoplasmic + 26 tRNA(Met), cytoplasmic + 17 tRNA(Cys), cytoplasmic + 31 tRNA(His), cytoplasmic + 27 tRNA(Tyr), cytoplasmic + 81 tRNA(Ala), cytoplasmic + 65 tRNA(Asn), cytoplasmic + 43 tRNA(Gln), cytoplasmic + 115 tRNA(Gly), cytoplasmic + 66 tRNA(Lys), cytoplasmic + 57 tRNA(Phe), cytoplasmic + 60 tRNA(Pro), cytoplasmic + 99 tRNA(Ser), cytoplasmic + 82 tRNA(Thr), cytoplasmic + 84 tRNA(Asp), cytoplasmic + KLMA 40018 peptide + 60 s_1583 + 81 s_1591 | cytoplasm | - | - | -
r_KLMA_40019_peptide_translation | 1125 ATP + 2250 H2O + 1125 GTP + 45 Val-tRNA(Val) + 52 Ile-tRNA(Ile) + 60 Leu-tRNA(Leu) + 13 Trp-tRNA(Trp) + 11 Met-tRNA(Met) + 9 Cys-tRNA(Cys) + 6 His-tRNA(His) + 22 Tyr-tRNA(Tyr) + 39 Ala-tRNA(Ala) + 27 Asn-tRNA(Asn) + 18 Gln-tRNA(Gln) + 28 Gly-tRNA(Gly) + 32 Lys-tRNA(Lys) + 36 Phe-tRNA(Phe) + 19 Pro-tRNA(Pro) + 50 Ser-tRNA(Ser) + 35 Thr-tRNA(Thr) + 20 Asp-tRNA(Asp) + 14 s_0428 + 26 s_0748 -> 2250 H+ + 1125 ADP + 2250 phosphate + 1125 GDP + 45 tRNA(Val), cytoplasmic + 52 tRNA(Ile), cytoplasmic + 60 tRNA(Leu), cytoplasmic + 13 tRNA(Trp), cytoplasmic + 11 tRNA(Met), cytoplasmic + 9 tRNA(Cys), cytoplasmic + 6 tRNA(His), cytoplasmic + 22 tRNA(Tyr), cytoplasmic + 39 tRNA(Ala), cytoplasmic + 27 tRNA(Asn), cytoplasmic + 18 tRNA(Gln), cytoplasmic + 28 tRNA(Gly), cytoplasmic + 32 tRNA(Lys), cytoplasmic + 36 tRNA(Phe), cytoplasmic + 19 tRNA(Pro), cytoplasmic + 50 tRNA(Ser), cytoplasmic + 35 tRNA(Thr), cytoplasmic + 20 tRNA(Asp), cytoplasmic + KLMA 40019 peptide + 14 s_1583 + 26 s_1591 | cytoplasm | - | - | -
r_KLMA_40026_peptide_translation | 705 ATP + 1410 H2O + 705 GTP + 26 Val-tRNA(Val) + 24 Ile-tRNA(Ile) + 30 Leu-tRNA(Leu) + 5 Trp-tRNA(Trp) + 7 Met-tRNA(Met) + 2 Cys-tRNA(Cys) + 13 His-tRNA(His) + 9 Tyr-tRNA(Tyr) + 32 Ala-tRNA(Ala) + 16 Asn-tRNA(Asn) + 15 Gln-tRNA(Gln) + 24 Gly-tRNA(Gly) + 23 Lys-tRNA(Lys) + 17 Phe-tRNA(Phe) + 20 Pro-tRNA(Pro) + 20 Ser-tRNA(Ser) + 19 Thr-tRNA(Thr) + 21 Asp-tRNA(Asp) + 12 s_0428 + 17 s_0748 -> 1410 H+ + 705 ADP + 1410 phosphate + 705 GDP + 26 tRNA(Val), cytoplasmic + 24 tRNA(Ile), cytoplasmic + 30 tRNA(Leu), cytoplasmic + 5 tRNA(Trp), cytoplasmic + 7 tRNA(Met), cytoplasmic + 2 tRNA(Cys), cytoplasmic + 13 tRNA(His), cytoplasmic + 9 tRNA(Tyr), cytoplasmic + 32 tRNA(Ala), cytoplasmic + 16 tRNA(Asn), cytoplasmic + 15 tRNA(Gln), cytoplasmic + 24 tRNA(Gly), cytoplasmic + 23 tRNA(Lys), cytoplasmic + 17 tRNA(Phe), cytoplasmic + 20 tRNA(Pro), cytoplasmic + 20 tRNA(Ser), cytoplasmic + 19 tRNA(Thr), cytoplasmic + 21 tRNA(Asp), cytoplasmic + KLMA 40026 peptide + 12 s_1583 + 17 s_1591 | cytoplasm | - | - | -
r_KLMA_40044_peptide_translation | 667 ATP + 1334 H2O + 667 GTP + 29 Val-tRNA(Val) + 18 Ile-tRNA(Ile) + 21 Leu-tRNA(Leu) + 5 Trp-tRNA(Trp) + 8 Met-tRNA(Met) + 10 Cys-tRNA(Cys) + 16 His-tRNA(His) + 12 Tyr-tRNA(Tyr) + 14 Ala-tRNA(Ala) + 11 Asn-tRNA(Asn) + 16 Gln-tRNA(Gln) + 26 Gly-tRNA(Gly) + 19 Lys-tRNA(Lys) + 9 Phe-tRNA(Phe) + 12 Pro-tRNA(Pro) + 17 Ser-tRNA(Ser) + 20 Thr-tRNA(Thr) + 29 Asp-tRNA(Asp) + 21 s_0428 + 20 s_0748 -> 1334 H+ + 667 ADP + 1334 phosphate + 667 GDP + 29 tRNA(Val), cytoplasmic + 18 tRNA(Ile), cytoplasmic + 21 tRNA(Leu), cytoplasmic + 5 tRNA(Trp), cytoplasmic + 8 tRNA(Met), cytoplasmic + 10 tRNA(Cys), cytoplasmic + 16 tRNA(His), cytoplasmic + 12 tRNA(Tyr), cytoplasmic + 14 tRNA(Ala), cytoplasmic + 11 tRNA(Asn), cytoplasmic + 16 tRNA(Gln), cytoplasmic + 26 tRNA(Gly), cytoplasmic + 19 tRNA(Lys), cytoplasmic + 9 tRNA(Phe), cytoplasmic + 12 tRNA(Pro), cytoplasmic + 17 tRNA(Ser), cytoplasmic + 20 tRNA(Thr), cytoplasmic + 29 tRNA(Asp), cytoplasmic + KLMA 40044 peptide + 21 s_1583 + 20 s_1591 | cytoplasm | - | - | -
r_KLMA_40046_peptide_translation | 955 ATP + 1910 H2O + 955 GTP + 32 Val-tRNA(Val) + 32 Ile-tRNA(Ile) + 35 Leu-tRNA(Leu) + 3 Trp-tRNA(Trp) + 15 Met-tRNA(Met) + 4 Cys-tRNA(Cys) + 15 His-tRNA(His) + 16 Tyr-tRNA(Tyr) + 35 Ala-tRNA(Ala) + 27 Asn-tRNA(Asn) + 16 Gln-tRNA(Gln) + 31 Gly-tRNA(Gly) + 27 Lys-tRNA(Lys) + 11 Phe-tRNA(Phe) + 29 Pro-tRNA(Pro) + 47 Ser-tRNA(Ser) + 22 Thr-tRNA(Thr) + 28 Asp-tRNA(Asp) + 23 s_0428 + 29 s_0748 -> 1910 H+ + 955 ADP + 1910 phosphate + 955 GDP + 32 tRNA(Val), cytoplasmic + 32 tRNA(Ile), cytoplasmic + 35 tRNA(Leu), cytoplasmic + 3 tRNA(Trp), cytoplasmic + 15 tRNA(Met), cytoplasmic + 4 tRNA(Cys), cytoplasmic + 15 tRNA(His), cytoplasmic + 16 tRNA(Tyr), cytoplasmic + 35 tRNA(Ala), cytoplasmic + 27 tRNA(Asn), cytoplasmic + 16 tRNA(Gln), cytoplasmic + 31 tRNA(Gly), cytoplasmic + 27 tRNA(Lys), cytoplasmic + 11 tRNA(Phe), cytoplasmic + 29 tRNA(Pro), cytoplasmic + 47 tRNA(Ser), cytoplasmic + 22 tRNA(Thr), cytoplasmic + 28 tRNA(Asp), cytoplasmic + KLMA 40046 peptide + 23 s_1583 + 29 s_1591 | cytoplasm | - | - | -
r_KLMA_40047_peptide_translation | 835 ATP + 1670 H2O + 835 GTP + 31 Val-tRNA(Val) + 24 Ile-tRNA(Ile) + 36 Leu-tRNA(Leu) + 4 Trp-tRNA(Trp) + 10 Met-tRNA(Met) + 12 Cys-tRNA(Cys) + 9 His-tRNA(His) + 12 Tyr-tRNA(Tyr) + 36 Ala-tRNA(Ala) + 24 Asn-tRNA(Asn) + 11 Gln-tRNA(Gln) + 33 Gly-tRNA(Gly) + 33 Lys-tRNA(Lys) + 13 Phe-tRNA(Phe) + 14 Pro-tRNA(Pro) + 35 Ser-tRNA(Ser) + 23 Thr-tRNA(Thr) + 23 Asp-tRNA(Asp) + 14 s_0428 + 20 s_0748 -> 1670 H+ + 835 ADP + 1670 phosphate + 835 GDP + 31 tRNA(Val), cytoplasmic + 24 tRNA(Ile), cytoplasmic + 36 tRNA(Leu), cytoplasmic + 4 tRNA(Trp), cytoplasmic + 10 tRNA(Met), cytoplasmic + 12 tRNA(Cys), cytoplasmic + 9 tRNA(His), cytoplasmic + 12 tRNA(Tyr), cytoplasmic + 36 tRNA(Ala), cytoplasmic + 24 tRNA(Asn), cytoplasmic + 11 tRNA(Gln), cytoplasmic + 33 tRNA(Gly), cytoplasmic + 33 tRNA(Lys), cytoplasmic + 13 tRNA(Phe), cytoplasmic + 14 tRNA(Pro), cytoplasmic + 35 tRNA(Ser), cytoplasmic + 23 tRNA(Thr), cytoplasmic + 23 tRNA(Asp), cytoplasmic + KLMA 40047 peptide + 14 s_1583 + 20 s_1591 | cytoplasm | - | - | -
r_KLMA_40053_peptide_translation | 1159 ATP + 2318 H2O + 1159 GTP + 34 Val-tRNA(Val) + 51 Ile-tRNA(Ile) + 67 Leu-tRNA(Leu) + 7 Trp-tRNA(Trp) + 11 Met-tRNA(Met) + 10 Cys-tRNA(Cys) + 11 His-tRNA(His) + 26 Tyr-tRNA(Tyr) + 26 Ala-tRNA(Ala) + 32 Asn-tRNA(Asn) + 25 Gln-tRNA(Gln) + 28 Gly-tRNA(Gly) + 23 Lys-tRNA(Lys) + 26 Phe-tRNA(Phe) + 28 Pro-tRNA(Pro) + 48 Ser-tRNA(Ser) + 33 Thr-tRNA(Thr) + 35 Asp-tRNA(Asp) + 28 s_0428 + 30 s_0748 -> 2318 H+ + 1159 ADP + 2318 phosphate + 1159 GDP + 34 tRNA(Val), cytoplasmic + 51 tRNA(Ile), cytoplasmic + 67 tRNA(Leu), cytoplasmic + 7 tRNA(Trp), cytoplasmic + 11 tRNA(Met), cytoplasmic + 10 tRNA(Cys), cytoplasmic + 11 tRNA(His), cytoplasmic + 26 tRNA(Tyr), cytoplasmic + 26 tRNA(Ala), cytoplasmic + 32 tRNA(Asn), cytoplasmic + 25 tRNA(Gln), cytoplasmic + 28 tRNA(Gly), cytoplasmic + 23 tRNA(Lys), cytoplasmic + 26 tRNA(Phe), cytoplasmic + 28 tRNA(Pro), cytoplasmic + 48 tRNA(Ser), cytoplasmic + 33 tRNA(Thr), cytoplasmic + 35 tRNA(Asp), cytoplasmic + KLMA 40053 peptide + 28 s_1583 + 30 s_1591 | cytoplasm | - | - | -
r_KLMA_40055_peptide_translation | 679 ATP + 1358 H2O + 679 GTP + 34 Val-tRNA(Val) + 22 Ile-tRNA(Ile) + 40 Leu-tRNA(Leu) + 2 Trp-tRNA(Trp) + 7 Met-tRNA(Met) + 2 Cys-tRNA(Cys) + 9 His-tRNA(His) + 8 Tyr-tRNA(Tyr) + 23 Ala-tRNA(Ala) + 8 Asn-tRNA(Asn) + 10 Gln-tRNA(Gln) + 28 Gly-tRNA(Gly) + 28 Lys-tRNA(Lys) + 12 Phe-tRNA(Phe) + 16 Pro-tRNA(Pro) + 27 Ser-tRNA(Ser) + 14 Thr-tRNA(Thr) + 19 Asp-tRNA(Asp) + 13 s_0428 + 17 s_0748 -> 1358 H+ + 679 ADP + 1358 phosphate + 679 GDP + 34 tRNA(Val), cytoplasmic + 22 tRNA(Ile), cytoplasmic + 40 tRNA(Leu), cytoplasmic + 2 tRNA(Trp), cytoplasmic + 7 tRNA(Met), cytoplasmic + 2 tRNA(Cys), cytoplasmic + 9 tRNA(His), cytoplasmic + 8 tRNA(Tyr), cytoplasmic + 23 tRNA(Ala), cytoplasmic + 8 tRNA(Asn), cytoplasmic + 10 tRNA(Gln), cytoplasmic + 28 tRNA(Gly), cytoplasmic + 28 tRNA(Lys), cytoplasmic + 12 tRNA(Phe), cytoplasmic + 16 tRNA(Pro), cytoplasmic + 27 tRNA(Ser), cytoplasmic + 14 tRNA(Thr), cytoplasmic + 19 tRNA(Asp), cytoplasmic + KLMA 40055 peptide + 13 s_1583 + 17 s_1591 | cytoplasm | - | - | -
r_KLMA_40070_peptide_translation | 969 ATP + 1938 H2O + 969 GTP + 43 Val-tRNA(Val) + 50 Ile-tRNA(Ile) + 59 Leu-tRNA(Leu) + 5 Trp-tRNA(Trp) + 12 Met-tRNA(Met) + 7 Cys-tRNA(Cys) + 7 His-tRNA(His) + 19 Tyr-tRNA(Tyr) + 40 Ala-tRNA(Ala) + 13 Asn-tRNA(Asn) + 11 Gln-tRNA(Gln) + 30 Gly-tRNA(Gly) + 25 Lys-tRNA(Lys) + 31 Phe-tRNA(Phe) + 18 Pro-tRNA(Pro) + 42 Ser-tRNA(Ser) + 28 Thr-tRNA(Thr) + 15 Asp-tRNA(Asp) + 9 s_0428 + 20 s_0748 -> 1938 H+ + 969 ADP + 1938 phosphate + 969 GDP + 43 tRNA(Val), cytoplasmic + 50 tRNA(Ile), cytoplasmic + 59 tRNA(Leu), cytoplasmic + 5 tRNA(Trp), cytoplasmic + 12 tRNA(Met), cytoplasmic + 7 tRNA(Cys), cytoplasmic + 7 tRNA(His), cytoplasmic + 19 tRNA(Tyr), cytoplasmic + 40 tRNA(Ala), cytoplasmic + 13 tRNA(Asn), cytoplasmic + 11 tRNA(Gln), cytoplasmic + 30 tRNA(Gly), cytoplasmic + 25 tRNA(Lys), cytoplasmic + 31 tRNA(Phe), cytoplasmic + 18 tRNA(Pro), cytoplasmic + 42 tRNA(Ser), cytoplasmic + 28 tRNA(Thr), cytoplasmic + 15 tRNA(Asp), cytoplasmic + KLMA 40070 peptide + 9 s_1583 + 20 s_1591 | cytoplasm | - | - | -
r_KLMA_40081_peptide_translation | 1183 ATP + 2366 H2O + 1183 GTP + 46 Val-tRNA(Val) + 33 Ile-tRNA(Ile) + 55 Leu-tRNA(Leu) + 6 Trp-tRNA(Trp) + 8 Met-tRNA(Met) + 6 Cys-tRNA(Cys) + 12 His-tRNA(His) + 19 Tyr-tRNA(Tyr) + 63 Ala-tRNA(Ala) + 25 Asn-tRNA(Asn) + 20 Gln-tRNA(Gln) + 34 Gly-tRNA(Gly) + 43 Lys-tRNA(Lys) + 22 Phe-tRNA(Phe) + 31 Pro-tRNA(Pro) + 41 Ser-tRNA(Ser) + 26 Thr-tRNA(Thr) + 38 Asp-tRNA(Asp) + 28 s_0428 + 35 s_0748 -> 2366 H+ + 1183 ADP + 2366 phosphate + 1183 GDP + 46 tRNA(Val), cytoplasmic + 33 tRNA(Ile), cytoplasmic + 55 tRNA(Leu), cytoplasmic + 6 tRNA(Trp), cytoplasmic + 8 tRNA(Met), cytoplasmic + 6 tRNA(Cys), cytoplasmic + 12 tRNA(His), cytoplasmic + 19 tRNA(Tyr), cytoplasmic + 63 tRNA(Ala), cytoplasmic + 25 tRNA(Asn), cytoplasmic + 20 tRNA(Gln), cytoplasmic + 34 tRNA(Gly), cytoplasmic + 43 tRNA(Lys), cytoplasmic + 22 tRNA(Phe), cytoplasmic + 31 tRNA(Pro), cytoplasmic + 41 tRNA(Ser), cytoplasmic + 26 tRNA(Thr), cytoplasmic + 38 tRNA(Asp), cytoplasmic + KLMA 40081 peptide + 28 s_1583 + 35 s_1591 | cytoplasm | - | - | -
r_KLMA_40083_peptide_translation | 943 ATP + 1886 H2O + 943 GTP + 31 Val-tRNA(Val) + 27 Ile-tRNA(Ile) + 45 Leu-tRNA(Leu) + 6 Trp-tRNA(Trp) + 10 Met-tRNA(Met) + 6 Cys-tRNA(Cys) + 16 His-tRNA(His) + 15 Tyr-tRNA(Tyr) + 41 Ala-tRNA(Ala) + 21 Asn-tRNA(Asn) + 16 Gln-tRNA(Gln) + 30 Gly-tRNA(Gly) + 29 Lys-tRNA(Lys) + 17 Phe-tRNA(Phe) + 28 Pro-tRNA(Pro) + 42 Ser-tRNA(Ser) + 21 Thr-tRNA(Thr) + 21 Asp-tRNA(Asp) + 21 s_0428 + 28 s_0748 -> 1886 H+ + 943 ADP + 1886 phosphate + 943 GDP + 31 tRNA(Val), cytoplasmic + 27 tRNA(Ile), cytoplasmic + 45 tRNA(Leu), cytoplasmic + 6 tRNA(Trp), cytoplasmic + 10 tRNA(Met), cytoplasmic + 6 tRNA(Cys), cytoplasmic + 16 tRNA(His), cytoplasmic + 15 tRNA(Tyr), cytoplasmic + 41 tRNA(Ala), cytoplasmic + 21 tRNA(Asn), cytoplasmic + 16 tRNA(Gln), cytoplasmic + 30 tRNA(Gly), cytoplasmic + 29 tRNA(Lys), cytoplasmic + 17 tRNA(Phe), cytoplasmic + 28 tRNA(Pro), cytoplasmic + 42 tRNA(Ser), cytoplasmic + 21 tRNA(Thr), cytoplasmic + 21 tRNA(Asp), cytoplasmic + KLMA 40083 peptide + 21 s_1583 + 28 s_1591 | cytoplasm | - | - | -
r_KLMA_40084_peptide_translation | 1141 ATP + 2282 H2O + 1141 GTP + 42 Val-tRNA(Val) + 41 Ile-tRNA(Ile) + 86 Leu-tRNA(Leu) + 11 Trp-tRNA(Trp) + 16 Met-tRNA(Met) + 11 Cys-tRNA(Cys) + 11 His-tRNA(His) + 16 Tyr-tRNA(Tyr) + 30 Ala-tRNA(Ala) + 15 Asn-tRNA(Asn) + 22 Gln-tRNA(Gln) + 45 Gly-tRNA(Gly) + 17 Lys-tRNA(Lys) + 33 Phe-tRNA(Phe) + 22 Pro-tRNA(Pro) + 66 Ser-tRNA(Ser) + 39 Thr-tRNA(Thr) + 18 Asp-tRNA(Asp) + 17 s_0428 + 12 s_0748 -> 2282 H+ + 1141 ADP + 2282 phosphate + 1141 GDP + 42 tRNA(Val), cytoplasmic + 41 tRNA(Ile), cytoplasmic + 86 tRNA(Leu), cytoplasmic + 11 tRNA(Trp), cytoplasmic + 16 tRNA(Met), cytoplasmic + 11 tRNA(Cys), cytoplasmic + 11 tRNA(His), cytoplasmic + 16 tRNA(Tyr), cytoplasmic + 30 tRNA(Ala), cytoplasmic + 15 tRNA(Asn), cytoplasmic + 22 tRNA(Gln), cytoplasmic + 45 tRNA(Gly), cytoplasmic + 17 tRNA(Lys), cytoplasmic + 33 tRNA(Phe), cytoplasmic + 22 tRNA(Pro), cytoplasmic + 66 tRNA(Ser), cytoplasmic + 39 tRNA(Thr), cytoplasmic + 18 tRNA(Asp), cytoplasmic + KLMA 40084 peptide + 17 s_1583 + 12 s_1591 | cytoplasm | - | - | -
r_KLMA_40087_peptide_translation | 1241 ATP + 2482 H2O + 1241 GTP + 54 Val-tRNA(Val) + 42 Ile-tRNA(Ile) + 65 Leu-tRNA(Leu) + 21 Trp-tRNA(Trp) + 14 Met-tRNA(Met) + 9 Cys-tRNA(Cys) + 8 His-tRNA(His) + 33 Tyr-tRNA(Tyr) + 60 Ala-tRNA(Ala) + 11 Asn-tRNA(Asn) + 24 Gln-tRNA(Gln) + 41 Gly-tRNA(Gly) + 28 Lys-tRNA(Lys) + 31 Phe-tRNA(Phe) + 25 Pro-tRNA(Pro) + 48 Ser-tRNA(Ser) + 40 Thr-tRNA(Thr) + 22 Asp-tRNA(Asp) + 23 s_0428 + 21 s_0748 -> 2482 H+ + 1241 ADP + 2482 phosphate + 1241 GDP + 54 tRNA(Val), cytoplasmic + 42 tRNA(Ile), cytoplasmic + 65 tRNA(Leu), cytoplasmic + 21 tRNA(Trp), cytoplasmic + 14 tRNA(Met), cytoplasmic + 9 tRNA(Cys), cytoplasmic + 8 tRNA(His), cytoplasmic + 33 tRNA(Tyr), cytoplasmic + 60 tRNA(Ala), cytoplasmic + 11 tRNA(Asn), cytoplasmic + 24 tRNA(Gln), cytoplasmic + 41 tRNA(Gly), cytoplasmic + 28 tRNA(Lys), cytoplasmic + 31 tRNA(Phe), cytoplasmic + 25 tRNA(Pro), cytoplasmic + 48 tRNA(Ser), cytoplasmic + 40 tRNA(Thr), cytoplasmic + 22 tRNA(Asp), cytoplasmic + KLMA 40087 peptide + 23 s_1583 + 21 s_1591 | cytoplasm | - | - | -
r_KLMA_40090_peptide_translation | 459 ATP + 918 H2O + 459 GTP + 15 Val-tRNA(Val) + 11 Ile-tRNA(Ile) + 21 Leu-tRNA(Leu) + 3 Trp-tRNA(Trp) + 8 Met-tRNA(Met) + 9 His-tRNA(His) + 5 Tyr-tRNA(Tyr) + 19 Ala-tRNA(Ala) + 11 Asn-tRNA(Asn) + 11 Gln-tRNA(Gln) + 19 Gly-tRNA(Gly) + 11 Lys-tRNA(Lys) + 17 Phe-tRNA(Phe) + 15 Pro-tRNA(Pro) + 16 Ser-tRNA(Ser) + 10 Thr-tRNA(Thr) + 11 Asp-tRNA(Asp) + 6 s_0428 + 11 s_0748 -> 918 H+ + 459 ADP + 918 phosphate + 459 GDP + 15 tRNA(Val), cytoplasmic + 11 tRNA(Ile), cytoplasmic + 21 tRNA(Leu), cytoplasmic + 3 tRNA(Trp), cytoplasmic + 8 tRNA(Met), cytoplasmic + 9 tRNA(His), cytoplasmic + 5 tRNA(Tyr), cytoplasmic + 19 tRNA(Ala), cytoplasmic + 11 tRNA(Asn), cytoplasmic + 11 tRNA(Gln), cytoplasmic + 19 tRNA(Gly), cytoplasmic + 11 tRNA(Lys), cytoplasmic + 17 tRNA(Phe), cytoplasmic + 15 tRNA(Pro), cytoplasmic + 16 tRNA(Ser), cytoplasmic + 10 tRNA(Thr), cytoplasmic + 11 tRNA(Asp), cytoplasmic + KLMA 40090 peptide + 6 s_1583 + 11 s_1591 | cytoplasm | - | - | -
r_KLMA_40096_peptide_translation | 1155 ATP + 2310 H2O + 1155 GTP + 38 Val-tRNA(Val) + 51 Ile-tRNA(Ile) + 53 Leu-tRNA(Leu) + 8 Trp-tRNA(Trp) + 15 Met-tRNA(Met) + 7 Cys-tRNA(Cys) + 10 His-tRNA(His) + 30 Tyr-tRNA(Tyr) + 50 Ala-tRNA(Ala) + 22 Asn-tRNA(Asn) + 14 Gln-tRNA(Gln) + 45 Gly-tRNA(Gly) + 17 Lys-tRNA(Lys) + 48 Phe-tRNA(Phe) + 37 Pro-tRNA(Pro) + 38 Ser-tRNA(Ser) + 33 Thr-tRNA(Thr) + 19 Asp-tRNA(Asp) + 20 s_0428 + 22 s_0748 -> 2310 H+ + 1155 ADP + 2310 phosphate + 1155 GDP + 38 tRNA(Val), cytoplasmic + 51 tRNA(Ile), cytoplasmic + 53 tRNA(Leu), cytoplasmic + 8 tRNA(Trp), cytoplasmic + 15 tRNA(Met), cytoplasmic + 7 tRNA(Cys), cytoplasmic + 10 tRNA(His), cytoplasmic + 30 tRNA(Tyr), cytoplasmic + 50 tRNA(Ala), cytoplasmic + 22 tRNA(Asn), cytoplasmic + 14 tRNA(Gln), cytoplasmic + 45 tRNA(Gly), cytoplasmic + 17 tRNA(Lys), cytoplasmic + 48 tRNA(Phe), cytoplasmic + 37 tRNA(Pro), cytoplasmic + 38 tRNA(Ser), cytoplasmic + 33 tRNA(Thr), cytoplasmic + 19 tRNA(Asp), cytoplasmic + KLMA 40096 peptide + 20 s_1583 + 22 s_1591 | cytoplasm | - | - | -
r_KLMA_40102_peptide_translation | 699 ATP + 1398 H2O + 699 GTP + 33 Val-tRNA(Val) + 24 Ile-tRNA(Ile) + 26 Leu-tRNA(Leu) + 5 Trp-tRNA(Trp) + 7 Met-tRNA(Met) + 8 Cys-tRNA(Cys) + 6 His-tRNA(His) + 13 Tyr-tRNA(Tyr) + 35 Ala-tRNA(Ala) + 13 Asn-tRNA(Asn) + 10 Gln-tRNA(Gln) + 37 Gly-tRNA(Gly) + 25 Lys-tRNA(Lys) + 8 Phe-tRNA(Phe) + 13 Pro-tRNA(Pro) + 22 Ser-tRNA(Ser) + 16 Thr-tRNA(Thr) + 20 Asp-tRNA(Asp) + 8 s_0428 + 20 s_0748 -> 1398 H+ + 699 ADP + 1398 phosphate + 699 GDP + 33 tRNA(Val), cytoplasmic + 24 tRNA(Ile), cytoplasmic + 26 tRNA(Leu), cytoplasmic + 5 tRNA(Trp), cytoplasmic + 7 tRNA(Met), cytoplasmic + 8 tRNA(Cys), cytoplasmic + 6 tRNA(His), cytoplasmic + 13 tRNA(Tyr), cytoplasmic + 35 tRNA(Ala), cytoplasmic + 13 tRNA(Asn), cytoplasmic + 10 tRNA(Gln), cytoplasmic + 37 tRNA(Gly), cytoplasmic + 25 tRNA(Lys), cytoplasmic + 8 tRNA(Phe), cytoplasmic + 13 tRNA(Pro), cytoplasmic + 22 tRNA(Ser), cytoplasmic + 16 tRNA(Thr), cytoplasmic + 20 tRNA(Asp), cytoplasmic + KLMA 40102 peptide + 8 s_1583 + 20 s_1591 | cytoplasm | - | - | -
r_KLMA_40103_peptide_translation | 1793 ATP + 3586 H2O + 1793 GTP + 69 Val-tRNA(Val) + 55 Ile-tRNA(Ile) + 79 Leu-tRNA(Leu) + 23 Trp-tRNA(Trp) + 18 Met-tRNA(Met) + 15 Cys-tRNA(Cys) + 27 His-tRNA(His) + 47 Tyr-tRNA(Tyr) + 46 Ala-tRNA(Ala) + 52 Asn-tRNA(Asn) + 25 Gln-tRNA(Gln) + 48 Gly-tRNA(Gly) + 56 Lys-tRNA(Lys) + 63 Phe-tRNA(Phe) + 30 Pro-tRNA(Pro) + 78 Ser-tRNA(Ser) + 55 Thr-tRNA(Thr) + 47 Asp-tRNA(Asp) + 30 s_0428 + 33 s_0748 -> 3586 H+ + 1793 ADP + 3586 phosphate + 1793 GDP + 69 tRNA(Val), cytoplasmic + 55 tRNA(Ile), cytoplasmic + 79 tRNA(Leu), cytoplasmic + 23 tRNA(Trp), cytoplasmic + 18 tRNA(Met), cytoplasmic + 15 tRNA(Cys), cytoplasmic + 27 tRNA(His), cytoplasmic + 47 tRNA(Tyr), cytoplasmic + 46 tRNA(Ala), cytoplasmic + 52 tRNA(Asn), cytoplasmic + 25 tRNA(Gln), cytoplasmic + 48 tRNA(Gly), cytoplasmic + 56 tRNA(Lys), cytoplasmic + 63 tRNA(Phe), cytoplasmic + 30 tRNA(Pro), cytoplasmic + 78 tRNA(Ser), cytoplasmic + 55 tRNA(Thr), cytoplasmic + 47 tRNA(Asp), cytoplasmic + KLMA 40103 peptide + 30 s_1583 + 33 s_1591 | cytoplasm | - | - | -
r_KLMA_40105_peptide_translation | 981 ATP + 1962 H2O + 981 GTP + 39 Val-tRNA(Val) + 22 Ile-tRNA(Ile) + 27 Leu-tRNA(Leu) + 18 Trp-tRNA(Trp) + 9 Met-tRNA(Met) + 4 Cys-tRNA(Cys) + 10 His-tRNA(His) + 21 Tyr-tRNA(Tyr) + 27 Ala-tRNA(Ala) + 31 Asn-tRNA(Asn) + 29 Gln-tRNA(Gln) + 39 Gly-tRNA(Gly) + 31 Lys-tRNA(Lys) + 26 Phe-tRNA(Phe) + 17 Pro-tRNA(Pro) + 46 Ser-tRNA(Ser) + 22 Thr-tRNA(Thr) + 40 Asp-tRNA(Asp) + 15 s_0428 + 17 s_0748 -> 1962 H+ + 981 ADP + 1962 phosphate + 981 GDP + 39 tRNA(Val), cytoplasmic + 22 tRNA(Ile), cytoplasmic + 27 tRNA(Leu), cytoplasmic + 18 tRNA(Trp), cytoplasmic + 9 tRNA(Met), cytoplasmic + 4 tRNA(Cys), cytoplasmic + 10 tRNA(His), cytoplasmic + 21 tRNA(Tyr), cytoplasmic + 27 tRNA(Ala), cytoplasmic + 31 tRNA(Asn), cytoplasmic + 29 tRNA(Gln), cytoplasmic + 39 tRNA(Gly), cytoplasmic + 31 tRNA(Lys), cytoplasmic + 26 tRNA(Phe), cytoplasmic + 17 tRNA(Pro), cytoplasmic + 46 tRNA(Ser), cytoplasmic + 22 tRNA(Thr), cytoplasmic + 40 tRNA(Asp), cytoplasmic + KLMA 40105 peptide + 15 s_1583 + 17 s_1591 | cytoplasm | - | - | -
r_KLMA_40107_peptide_translation | 747 ATP + 1494 H2O + 747 GTP + 21 Val-tRNA(Val) + 30 Ile-tRNA(Ile) + 35 Leu-tRNA(Leu) + 3 Trp-tRNA(Trp) + 8 Met-tRNA(Met) + 7 Cys-tRNA(Cys) + 6 His-tRNA(His) + 9 Tyr-tRNA(Tyr) + 26 Ala-tRNA(Ala) + 15 Asn-tRNA(Asn) + 15 Gln-tRNA(Gln) + 33 Gly-tRNA(Gly) + 25 Lys-tRNA(Lys) + 10 Phe-tRNA(Phe) + 15 Pro-tRNA(Pro) + 22 Ser-tRNA(Ser) + 18 Thr-tRNA(Thr) + 31 Asp-tRNA(Asp) + 23 s_0428 + 21 s_0748 -> 1494 H+ + 747 ADP + 1494 phosphate + 747 GDP + 21 tRNA(Val), cytoplasmic + 30 tRNA(Ile), cytoplasmic + 35 tRNA(Leu), cytoplasmic + 3 tRNA(Trp), cytoplasmic + 8 tRNA(Met), cytoplasmic + 7 tRNA(Cys), cytoplasmic + 6 tRNA(His), cytoplasmic + 9 tRNA(Tyr), cytoplasmic + 26 tRNA(Ala), cytoplasmic + 15 tRNA(Asn), cytoplasmic + 15 tRNA(Gln), cytoplasmic + 33 tRNA(Gly), cytoplasmic + 25 tRNA(Lys), cytoplasmic + 10 tRNA(Phe), cytoplasmic + 15 tRNA(Pro), cytoplasmic + 22 tRNA(Ser), cytoplasmic + 18 tRNA(Thr), cytoplasmic + 31 tRNA(Asp), cytoplasmic + KLMA 40107 peptide + 23 s_1583 + 21 s_1591 | cytoplasm | - | - | -